Metabolic pathways - Oryza sativa japonica (Japanese rice) (RAPDB) (part 11 of 14)
KEGG pathway dosa01100
Organism: Oryza sativa japonica (Japanese rice) (RAPDB) (Eukaryotes > Plants > Monocots > Grass family)
Genes are placed on KEGG's reference pathway by orthology. The organism may not use every step.

Further reactions:
- Undecaprenyl-diphospho-N-acetylmuramoyl-L-alanyl-D-glutamyl-meso-2,6-diaminopimeloyl-D-alanyl-D-alanine <=> Undecaprenyl-diphospho-N-acetylmuramoyl-(N-acetylglucosamine)-L-alanyl-D-glutamyl-meso-2,6-diaminopimeloyl-D-alanyl-D-alanine. Undecaprenyl-diphospho-N-acetylmuramoyl-L-alanyl-D-glutamyl-meso-2,6-diaminopimeloyl-D-alanyl-D-alanine + UDP-N-acetyl-alpha-D-glucosamine <=> Undecaprenyl-diphospho-N-acetylmuramoyl-(N-acetylglucosamine)-L-alanyl-D-glutamyl-meso-2,6-diaminopimeloyl-D-alanyl-D-alanine + UDP (R05032, EC 2.4.1.227). Catalysed by UDP-N-acetylglucosamine--N-acetylmuramyl-(pentapeptide) pyrophosphoryl-undecaprenol N-acetylglucosamine transferase: Os01g0516700.
- UDP-glucose <=> D-Glucose 1-phosphate. UDP-glucose + H2O <=> UMP + D-Glucose 1-phosphate (R00287, EC 3.6.1.9). Catalysed by ectonucleotide pyrophosphatase/phosphodiesterase family member 1/3: Os01g0196600.
- Sucrose <=> D-Glucose + D-Fructose. Sucrose + H2O <=> D-Fructose + D-Glucose (R00801, EC 3.2.1.20, 3.2.1.26). Catalysed by alpha-glucosidase: Os06g0675700, Os06g0676700; beta-fructofuranosidase: Os02g0534400, Os04g0413200, Os04g0413500, Os04g0535600, Os04g0664800, Os04g0664900, Os09g0255000, Os09g0255266.
- alpha,alpha-Trehalose <=> D-Glucose. alpha,alpha-Trehalose + H2O <=> 2 D-Glucose (R00010, EC 3.2.1.28). Catalysed by alpha,alpha-trehalase: Os10g0521000.
- UDP-glucose <=> Sucrose. UDP-glucose + D-Fructose <=> UDP + Sucrose (R00806, EC 2.4.1.13). Catalysed by sucrose synthase: Os02g0831500, Os03g0340500, Os03g0401300, Os04g0249500, Os04g0309600, Os06g0194900, Os07g0616800.
- UDP-glucose <=> alpha,alpha'-Trehalose 6-phosphate. UDP-glucose + alpha-D-Glucose 6-phosphate <=> UDP + alpha,alpha'-Trehalose 6-phosphate (R02737, EC 2.4.1.15). Catalysed by trehalose 6-phosphate synthase/phosphatase: Os01g0730300, Os01g0749400, Os02g0790500, Os03g0224300, Os05g0517200, Os08g0414700, Os08g0445700, Os09g0376800, Os09g0397300, Os09g0427800.
- alpha,alpha'-Trehalose 6-phosphate <=> alpha,alpha-Trehalose. alpha,alpha'-Trehalose 6-phosphate + H2O <=> alpha,alpha-Trehalose + Orthophosphate (R02778, EC 3.1.3.12). Catalysed by trehalose 6-phosphate phosphatase: Os02g0661100, Os02g0753000, Os03g0386500, Os06g0222100, Os07g0485000, Os07g0624600, Os09g0369400, Os10g0553300; trehalose 6-phosphate synthase/phosphatase: Os01g0730300, Os01g0749400, Os02g0790500, Os03g0224300, Os05g0517200, Os08g0414700, Os08g0445700, Os09g0376800, Os09g0397300, Os09g0427800.
- Cellobiose <=> D-Glucose. Cellobiose + H2O <=> 2 D-Glucose (R00306, EC 3.2.1.21). Catalysed by beta-glucosidase: Os01g0930800, Os03g0212800, Os04g0474500, Os04g0474800, Os04g0474900, Os05g0365600, Os05g0366000, Os05g0366600, Os06g0683300, Os08g0509200, Os08g0509400, Os09g0491100, Os09g0511600, Os09g0511900, Os10g0323500, Os11g0184200; beta-glucosidase: Os01g0771900, Os02g0131400, Os03g0749100, Os03g0749300, Os03g0749500, Os05g0449600; beta-glucosidase: Os01g0508000, Os03g0703000, Os03g0703100, Os04g0513100, Os04g0513400, Os04g0513700, Os07g0656200, Os12g0420100.
- Cellulose <=> Cellodextrin. Cellulose + H2O <=> Cellulose + Cellodextrin (R11307, EC 3.2.1.4). Catalysed by endoglucanase: Os01g0219600, Os01g0220100, Os01g0312800, Os02g0733300, Os02g0778600, Os03g0329500, Os03g0736300, Os04g0443300, Os04g0674800, Os05g0129200, Os05g0212300, Os06g0256900, Os09g0530200.
- Cellodextrin <=> Cellobiose. Cellodextrin + (n-2) H2O <=> (n-2) D-Glucose + Cellobiose (R02887, EC 3.2.1.21). Catalysed by beta-glucosidase: Os01g0930800, Os03g0212800, Os04g0474500, Os04g0474800, Os04g0474900, Os05g0365600, Os05g0366000, Os05g0366600, Os06g0683300, Os08g0509200, Os08g0509400, Os09g0491100, Os09g0511600, Os09g0511900, Os10g0323500, Os11g0184200; beta-glucosidase: Os01g0771900, Os02g0131400, Os03g0749100, Os03g0749300, Os03g0749500, Os05g0449600; beta-glucosidase: Os01g0508000, Os03g0703000, Os03g0703100, Os04g0513100, Os04g0513400, Os04g0513700, Os07g0656200, Os12g0420100.
- Cellodextrin <=> Cellobiose (R11308, EC 3.2.1.4). Catalysed by endoglucanase: Os01g0219600, Os01g0220100, Os01g0312800, Os02g0733300, Os02g0778600, Os03g0329500, Os03g0736300, Os04g0443300, Os04g0674800, Os05g0129200, Os05g0212300, Os06g0256900, Os09g0530200.
- 1,3-beta-D-Glucan <=> D-Glucose. 1,3-beta-D-Glucan + H2O <=> D-Glucose + 1,3-beta-D-Glucan (R00308, EC 3.2.1.39). Catalysed by glucan endo-1,3-beta-glucosidase 1/2/3: Os03g0221500, Os07g0510200; glucan endo-1,3-beta-glucosidase 4: Os03g0374600, Os07g0577300; glucan endo-1,3-beta-glucosidase 5/6: Os02g0139300, Os08g0224500.
- beta-D-Glucoside <=> D-Glucose. beta-D-Glucoside + H2O <=> D-Glucose + ROH (R03527, EC 3.2.1.21). Catalysed by beta-glucosidase: Os01g0930800, Os03g0212800, Os04g0474500, Os04g0474800, Os04g0474900, Os05g0365600, Os05g0366000, Os05g0366600, Os06g0683300, Os08g0509200, Os08g0509400, Os09g0491100, Os09g0511600, Os09g0511900, Os10g0323500, Os11g0184200; beta-glucosidase: Os01g0771900, Os02g0131400, Os03g0749100, Os03g0749300, Os03g0749500, Os05g0449600; beta-glucosidase: Os01g0508000, Os03g0703000, Os03g0703100, Os04g0513100, Os04g0513400, Os04g0513700, Os07g0656200, Os12g0420100.
- UDP-glucuronate <=> UDP-apiose. UDP-glucuronate <=> UDP-apiose + CO2 (R01386). Catalysed by UDP-apiose/xylose synthase: (RAP-DB) Os01g0969100.
- D-Glucuronolactone <=> D-Glucarate. D-Glucuronolactone + NAD+ + 2 H2O <=> D-Glucarate + NADH + H+ (R02957, EC 1.2.1.3). Catalysed by aldehyde dehydrogenase (NAD+): Os02g0646500, Os02g0647900, Os02g0730000, Os04g0540600, Os06g0270900, Os11g0186200; aldehyde dehydrogenase family 7 member A1: Os09g0440300.
- O-Succinyl-L-homoserine <=> 2-Oxobutanoate. O-Succinyl-L-homoserine + H2O <=> 2-Oxobutanoate + Succinate + Ammonia (R00999, EC 2.5.1.48). Catalysed by cystathionine gamma-synthase: (RAP-DB) Os03g0376100, (RAP-DB) Os10g0399200, (RAP-DB) Os10g0399700.
- O-Succinyl-L-homoserine <=> L-Homocysteine. O-Succinyl-L-homoserine + Hydrogen sulfide <=> L-Homocysteine + Succinate (R01288, EC 2.5.1.48). Catalysed by cystathionine gamma-synthase: (RAP-DB) Os03g0376100, (RAP-DB) Os10g0399200, (RAP-DB) Os10g0399700.
- (GlcNAc)3 (LFuc)1 (Man)3 (Asn)1 <=> (GlcNAc)3 (LFuc)2 (Man)3. GDP-L-fucose + G10770 <=> GDP + G05477 (R11318, EC 2.4.1.214). Catalysed by glycoprotein 3-alpha-L-fucosyltransferase: Os08g0472600.
- (GlcNAc)4 (Man)3 (Asn)1 <=> (GlcNAc)4 (Man)3 (Xyl)1 (Asn)1. UDP-D-xylose + G00015 <=> UDP + G00179 (R06016, EC 2.4.2.38). Catalysed by glycoprotein 2-beta-D-xylosyltransferase: Os08g0503800.
- (GlcNAc)4 (Man)3 (Xyl)1 (Asn)1 <=> (GlcNAc)4 (LFuc)1 (Man)3 (Xyl)1 (Asn)1. GDP-L-fucose + G00179 <=> GDP + G13056 (R09318, EC 2.4.1.214). Catalysed by glycoprotein 3-alpha-L-fucosyltransferase: Os08g0472600.
- Indole-3-acetaldehyde <=> Indole-3-acetate. Indole-3-acetaldehyde + NAD+ + H2O <=> Indole-3-acetate + NADH + H+ (R02678, EC 1.2.1.3). Catalysed by aldehyde dehydrogenase (NAD+): Os02g0646500, Os02g0647900, Os02g0730000, Os04g0540600, Os06g0270900, Os11g0186200; aldehyde dehydrogenase family 7 member A1: Os09g0440300.
- Indole-3-acetaldehyde <=> Indole-3-acetate. Indole-3-acetaldehyde + Oxygen + H2O <=> Indole-3-acetate + Hydrogen peroxide (R02681, EC 1.2.3.7). Catalysed by indole-3-acetaldehyde oxidase: Os03g0790900, Os10g0138100.
- Indolepyruvate <=> Indole-3-acetate. Indolepyruvate + NADPH + H+ + Oxygen <=> Indole-3-acetate + NADP+ + H2O + CO2 (R10181, EC 1.14.13.168). Catalysed by indole-3-pyruvate monooxygenase: Os01g0224700, Os01g0273800, Os01g0274100, Os01g0732600, Os03g0162000, Os04g0128900, Os07g0437000, Os12g0189500, Os12g0512000.
- (Indol-3-yl)acetamide <=> Indole-3-acetate. (Indol-3-yl)acetamide + H2O <=> Indole-3-acetate + Ammonia (R03096, EC 3.5.1.4). Catalysed by amidase: Os01g0115200, Os04g0117800, (RAP-DB) Os04g0118100, (RAP-DB) Os04g0182900, (RAP-DB) Os04g0183300, (RAP-DB) Os04g0183500, (RAP-DB) Os04g0184100, (RAP-DB) Os10g0155400.
- L-Tryptophan <=> Indolepyruvate. L-Tryptophan + Pyruvate <=> Indolepyruvate + L-Alanine (R10180, EC 2.6.1.99). Catalysed by L-tryptophan---pyruvate aminotransferase: Os05g0169300.
- 3,4-Dihydroxy-L-phenylalanine <=> L-Tyrosine. Oxygen + 2 L-Tyrosine <=> 2 3,4-Dihydroxy-L-phenylalanine (R00031, EC 1.10.3.1). Catalysed by polyphenol oxidase: Os01g0793300, Os04g0624500.
- 3,4-Dihydroxy-L-phenylalanine <=> Dopaquinone. Oxygen + 2 3,4-Dihydroxy-L-phenylalanine <=> 2 Dopaquinone + 2 H2O (R00045, EC 1.10.3.1). Catalysed by polyphenol oxidase: Os01g0793300, Os04g0624500.
- 3-Hydroxyanthranilate <=> Cinnavalininate. 2 3-Hydroxyanthranilate + 4 Oxygen <=> Cinnavalininate + 2 Superoxide + 2 Hydrogen peroxide + 2 H+ (R02670, EC 1.11.1.6). Catalysed by catalase: Os03g0131200.
- Nicotinate D-ribonucleotide <=> Nicotinate. Nicotinate D-ribonucleotide + Diphosphate + ADP + Orthophosphate <=> Nicotinate + 5-Phospho-alpha-D-ribose 1-diphosphate + ATP + H2O + H+ (R01724, EC 6.3.4.21). Catalysed by nicotinate phosphoribosyltransferase: Os03g0837300, Os04g0429800.
- Nicotinate D-ribonucleotide <=> Deamino-NAD+. Deamino-NAD+ + H2O <=> AMP + Nicotinate D-ribonucleotide (R03004, EC 3.6.1.22, 3.6.1.9). Catalysed by ectonucleotide pyrophosphatase/phosphodiesterase family member 1/3: Os01g0196600; NAD+ diphosphatase: Os06g0141100.
- Nicotinate D-ribonucleotide <=> Nicotinate D-ribonucleoside. Nicotinate D-ribonucleotide + H2O <=> Nicotinate D-ribonucleoside + Orthophosphate (R03346, EC 3.1.3.5). Catalysed by 5'/3'-nucleotidase: Os01g0709400, Os07g0204500.
- Nicotinate D-ribonucleoside <=> Nicotinate. Nicotinate D-ribonucleoside + H2O <=> Nicotinate + D-Ribose (R10046, EC 3.2.2.3). Catalysed by uridine nucleosidase: Os03g0425200, Os08g0557900, Os09g0567900.
- NAD+ <=> NADP+. ATP + NAD+ <=> ADP + NADP+ (R00104, EC 2.7.1.23). Catalysed by NAD+ kinase: Os01g0957000, Os09g0345700, Os11g0191400.
- NAD+ <=> Nicotinamide. NAD+ + Histone N6-acetyl-L-lysine + H2O <=> Nicotinamide + Histone-L-lysine + O-Acetyl-ADP-ribose + H+ (R10633, EC 2.3.1.286). Catalysed by NAD-dependent protein deacetylase/lipoamidase sirtuin 4: Os12g0179800; NAD-dependent protein deacetylase sirtuin 6: Os04g0271000.
- NAD+ <=> Nicotinamide. NAD+ + Protein N6-acetyl-L-lysine + H2O <=> Nicotinamide + Protein lysine + O-Acetyl-ADP-ribose + H+ (R10634, EC 2.3.1.286). Catalysed by NAD-dependent protein deacetylase/lipoamidase sirtuin 4: Os12g0179800; NAD-dependent protein deacetylase sirtuin 6: Os04g0271000.
- dGDP <=> dGTP. dGTP + Pyruvate <=> dGDP + Phosphoenolpyruvate (R01858, EC 2.7.1.40). Catalysed by pyruvate kinase: (RAP-DB) Os01g0276700, (RAP-DB) Os01g0660300, (RAP-DB) Os03g0325000, (RAP-DB) Os03g0672300, (RAP-DB) Os04g0677500, (RAP-DB) Os07g0181000, (RAP-DB) Os10g0571200, (RAP-DB) Os11g0148500, (RAP-DB) Os11g0216000, (RAP-DB) Os12g0145700.
- dGDP <=> dGMP. ATP + dGMP <=> ADP + dGDP (R02090, EC 2.7.4.8). Catalysed by guanylate kinase: (RAP-DB) Os03g0320900, (RAP-DB) Os12g0515600.
- dCDP <=> dCMP. ATP + dCMP <=> ADP + dCDP (R01665, EC 2.7.4.14). Catalysed by UMP-CMP kinase: Os02g0778400, Os06g0109600, Os07g0624700.
- dCDP <=> dCMP. dCDP + H2O <=> dCMP + Orthophosphate (R01667, EC 3.6.1.12). Catalysed by dCTP diphosphatase: Os02g0479300, Os04g0346800, Os04g0515400.
- Links Enzyme N6-(lipoyl)lysine + 4-Methyl-2-oxopentanoate and [Dihydrolipoyllysine-residue (2-methylpropanoyl)transferase] S-(3-methylbutanoyl)dihydrolipoyllysine. 4-Methyl-2-oxopentanoate + Enzyme N6-(lipoyl)lysine <=> [Dihydrolipoyllysine-residue (2-methylpropanoyl)transferase] S-(3-methylbutanoyl)dihydrolipoyllysine + CO2 (R01702, EC 1.2.4.4). Catalysed by 2-oxoisovalerate dehydrogenase E1 component subunit alpha: Os12g0183100; 2-oxoisovalerate dehydrogenase E1 component subunit beta: Os07g0170100.
- (22S)-22-Hydroxycampest-4-en-3-one <=> Campest-4-en-3-one. Campest-4-en-3-one + Oxygen + [Reduced NADPH---hemoprotein reductase] <=> (22S)-22-Hydroxycampest-4-en-3-one + [Oxidized NADPH---hemoprotein reductase] + H2O (R07452, EC 1.14.14.178). Catalysed by steroid 22S-hydroxylase: Os03g0227700; steroid 22S-hydroxylase: Os04g0469800.
- 22alpha-Hydroxy-5alpha-campestan-3-one <=> 5alpha-Campestan-3-one. 5alpha-Campestan-3-one + Oxygen + [Reduced NADPH---hemoprotein reductase] <=> 22alpha-Hydroxy-5alpha-campestan-3-one + [Oxidized NADPH---hemoprotein reductase] + H2O (R07453, EC 1.14.14.178). Catalysed by steroid 22S-hydroxylase: Os03g0227700; steroid 22S-hydroxylase: Os04g0469800.
- 5alpha-Campestan-3-one <=> Campest-4-en-3-one. Campest-4-en-3-one + NADPH + H+ <=> 5alpha-Campestan-3-one + NADP+ (R07429, EC 1.3.1.22). Catalysed by steroid 5-alpha-reductase: Os01g0851600, Os11g0184100.
- 3-Dehydro-6-deoxoteasterone <=> 6-Deoxoteasterone. 6-Deoxoteasterone <=> 3-Dehydro-6-deoxoteasterone (R07449, EC 1.14.-.-). Catalysed by steroid 3-oxidase: Os01g0197100.
- 3-Dehydro-6-deoxoteasterone <=> 6-Deoxoteasterone. 6-Deoxoteasterone + [Reduced NADPH---hemoprotein reductase] + Oxygen <=> 3-Dehydro-6-deoxoteasterone + [Oxidized NADPH---hemoprotein reductase] + 2 H2O (R12965, EC 1.14.19.79). Catalysed by 3beta,22alpha-dihydroxysteroid 3-dehydrogenase: Os11g0143200, Os12g0139300.
- 1,4-beta-D-Mannan <=> D-Mannose. 1,4-beta-D-Mannan + (n-1) H2O <=> n D-Mannose (R01332, EC 3.2.1.78). Catalysed by mannan endo-1,4-beta-mannosidase: Os01g0663300, Os01g0746700, Os02g0766900, Os03g0828500, Os12g0117250.
- GDP-mannose <=> GDP-L-gulose (R07672, EC 5.1.3.18). Catalysed by GDP-D-mannose 3', 5'-epimerase: (RAP-DB) Os10g0417600, (RAP-DB) Os11g0591100.
- GDP-L-gulose <=> GDP-L-galactose (R07673, EC 5.1.3.-). Catalysed by GDP-D-mannose 3', 5'-epimerase: (RAP-DB) Os10g0417600, (RAP-DB) Os11g0591100.
- Ascorbate <=> Dehydroascorbate. Oxygen + 2 Ascorbate <=> 2 Dehydroascorbate + 2 H2O (R00068, EC 1.10.3.3). Catalysed by L-ascorbate oxidase: Os01g0816700, Os06g0567900.
- Ascorbate <=> Monodehydroascorbate. NAD+ + 2 Ascorbate <=> NADH + 2 Monodehydroascorbate + H+ (R00095, EC 1.6.5.4). Catalysed by monodehydroascorbate reductase (NADH): Os02g0707100, Os08g0151800, Os08g0557600, Os09g0567300.
- Ascorbate <=> Dehydroascorbate. Ascorbate + Hydrogen peroxide <=> Dehydroascorbate + 2 H2O (R00644, EC 1.11.1.11). Catalysed by L-ascorbate peroxidase: (RAP-DB) Os02g0553200 (Os02g0553200), (RAP-DB) Os03g0285700 (Os03g0285700), (RAP-DB) Os04g0223300 (Os04g0223300), (RAP-DB) Os04g0434800 (Os04g0434800), (RAP-DB) Os07g0694700 (Os07g0694700), (RAP-DB) Os08g0549100 (Os08g0549100), (RAP-DB) Os12g0178100 (Os12g0178100), (RAP-DB) Os12g0178200 (Os12g0178200).
- Ascorbate <=> Dehydroascorbate. Dehydroascorbate + 2 Glutathione <=> Glutathione disulfide + Ascorbate (R01108, EC 1.8.5.1). Catalysed by glutathione dehydrogenase/transferase: (RAP-DB) Os05g0116100 (Os05g0116100), (RAP-DB) Os06g0232600 (Os06g0232600).
- Ascorbate <=> Monodehydroascorbate. 2 Ascorbate + Hydrogen peroxide <=> 2 Monodehydroascorbate + 2 H2O (R09540, EC 1.11.1.11). Catalysed by L-ascorbate peroxidase: (RAP-DB) Os02g0553200, (RAP-DB) Os03g0285700, (RAP-DB) Os04g0223300, (RAP-DB) Os04g0434800, (RAP-DB) Os07g0694700, (RAP-DB) Os08g0549100, (RAP-DB) Os12g0178100, (RAP-DB) Os12g0178200.
- Formate <=> CO2. Formate + NAD+ <=> H+ + CO2 + NADH (R00519, EC 1.17.1.9). Catalysed by formate dehydrogenase: Os06g0486800, Os06g0486900.
- Oxalate <=> Oxalyl-CoA. ATP + Oxalate + CoA <=> AMP + Diphosphate + Oxalyl-CoA (R01558, EC 6.2.1.8). Catalysed by oxalate---CoA ligase: Os04g0683700.
- L-Arginine <=> N(omega)-Hydroxyarginine. L-Arginine + Oxygen + NADPH + H+ <=> N(omega)-Hydroxyarginine + NADP+ + H2O (R00558, EC 1.14.13.39). Catalysed by nitric oxide-associated protein 1, plant: (RAP-DB) Os02g0104700 (Os02g0104700).
- N(omega)-Hydroxyarginine <=> Nitric oxide. NADPH + 2 N(omega)-Hydroxyarginine + 2 Oxygen + H+ <=> NADP+ + 2 Nitric oxide + 2 L-Citrulline + 2 H2O (R00111, EC 1.14.13.39). Catalysed by nitric oxide-associated protein 1, plant: (RAP-DB) Os02g0104700.
- 4-Guanidinobutanamide <=> 4-Guanidinobutanoate. 4-Guanidinobutanamide + H2O <=> 4-Guanidinobutanoate + Ammonia (R03180, EC 3.5.1.4). Catalysed by amidase: Os01g0115200, Os04g0117800, (RAP-DB) Os04g0118100, (RAP-DB) Os04g0182900, (RAP-DB) Os04g0183300, (RAP-DB) Os04g0183500, (RAP-DB) Os04g0184100, (RAP-DB) Os10g0155400.
- L-Citrulline <=> L-Arginine. 2 L-Arginine + 4 Oxygen + 3 NADPH + 3 H+ <=> 2 Nitric oxide + 2 L-Citrulline + 3 NADP+ + 4 H2O (R00557, EC 1.14.13.39). Catalysed by nitric oxide-associated protein 1, plant: (RAP-DB) Os02g0104700.
- Gibberellin A12 <=> Gibberellin A53 (R06329). Catalysed by gibberellin 13-oxidase: Os03g0332000, Os07g0681300.
- Indole <=> L-Tryptophan. L-Serine + Indole <=> L-Tryptophan + H2O (R00674, EC 4.2.1.20). Catalysed by tryptophan synthase alpha chain: Os03g0797000, Os07g0182100; tryptophan synthase beta chain: Os08g0135900.
- Pyridoxamine phosphate <=> Pyridoxamine. ATP + Pyridoxamine <=> ADP + Pyridoxamine phosphate (R02493, EC 2.7.1.35). Catalysed by pyridoxine kinase: Os12g0600400.
- Pyridoxamine phosphate <=> Pyridoxamine. Pyridoxamine + Orthophosphate <=> Pyridoxamine phosphate + H2O (R02494, EC 3.1.3.74). Catalysed by pyridoxal phosphate phosphatase PHOSPHO2: Os02g0226200.
- D-Gluconic acid <=> 6-Phospho-D-gluconate. ATP + D-Gluconic acid <=> ADP + 6-Phospho-D-gluconate (R01737, EC 2.7.1.12). Catalysed by gluconokinase: Os06g0114650.
- O-Phospho-L-serine <=> L-Cysteine. O-Phospho-L-serine + Hydrogen sulfide <=> L-Cysteine + Orthophosphate (R07274, EC 2.5.1.47). Catalysed by cysteine synthase: (RAP-DB) Os01g0978100, (RAP-DB) Os03g0215800, (RAP-DB) Os03g0747800, (RAP-DB) Os06g0149700, (RAP-DB) Os06g0149900, (RAP-DB) Os06g0564500, (RAP-DB) Os06g0564700, (RAP-DB) Os12g0625000.
- N-Formyl-4-amino-5-aminomethyl-2-methylpyrimidine <=> 4-Amino-5-aminomethyl-2-methylpyrimidine. N-Formyl-4-amino-5-aminomethyl-2-methylpyrimidine + H2O <=> 4-Amino-5-aminomethyl-2-methylpyrimidine + Formate (R11313, EC 3.5.1.-). Catalysed by formylaminopyrimidine deformylase / aminopyrimidine aminohydrolase: Os03g0306900.
- 4-Amino-5-aminomethyl-2-methylpyrimidine <=> 4-Amino-5-hydroxymethyl-2-methylpyrimidine. 4-Amino-5-aminomethyl-2-methylpyrimidine + H2O <=> 4-Amino-5-hydroxymethyl-2-methylpyrimidine + Ammonia (R09993, EC 3.5.99.-). Catalysed by formylaminopyrimidine deformylase / aminopyrimidine aminohydrolase: Os03g0306900; thiamine phosphate phosphatase / amino-HMP aminohydrolase: Os08g0566000.
- Androstenedione <=> 5alpha-Androstane-3,17-dione. 5alpha-Androstane-3,17-dione + NADP+ <=> Androstenedione + NADPH + H+ (R10242, EC 1.3.1.22). Catalysed by 3-oxo-5-alpha-steroid 4-dehydrogenase 3 / polyprenol reductase: Os04g0576800.
- Estrone <=> Estradiol-17beta. Estradiol-17beta + NAD+ <=> Estrone + NADH + H+ (R02352, EC 1.1.1.62). Catalysed by 17beta-estradiol 17-dehydrogenase / very-long-chain 3-oxoacyl-CoA reductase: Os04g0116600, Os04g0483500, Os06g0299100.
- Estriol <=> 16alpha-Hydroxyestrone. Estriol + NAD+ <=> 16alpha-Hydroxyestrone + NADH + H+ (R04681, EC 1.1.1.62). Catalysed by 17beta-estradiol 17-dehydrogenase / very-long-chain 3-oxoacyl-CoA reductase: Os04g0116600, Os04g0483500, Os06g0299100.
- Estriol <=> 16alpha-Hydroxyestrone. Estriol + NADP+ <=> 16alpha-Hydroxyestrone + NADPH + H+ (R04682, EC 1.1.1.62). Catalysed by 17beta-estradiol 17-dehydrogenase / very-long-chain 3-oxoacyl-CoA reductase: Os04g0116600, Os04g0483500, Os06g0299100.
- Estrone <=> Estradiol-17beta. Estradiol-17beta + NADP+ <=> Estrone + NADPH + H+ (R02353, EC 1.1.1.62). Catalysed by 17beta-estradiol 17-dehydrogenase / very-long-chain 3-oxoacyl-CoA reductase: Os04g0116600, Os04g0483500, Os06g0299100.
- Thymidine <=> dTMP. ATP + Thymidine <=> ADP + dTMP (R01567, EC 2.7.1.21). Catalysed by thymidine kinase: Os03g0113100.
- dTMP <=> dTDP. dTDP + H2O <=> dTMP + Orthophosphate (R02092, EC 3.6.1.5). Catalysed by apyrase: Os03g0378000, Os08g0436100; apyrase: Os07g0682800, Os11g0125900, Os11g0126400, Os11g0439600, Os11g0440200, Os12g0123500.
- dTDP <=> dTTP. dTTP + H2O <=> dTDP + Orthophosphate (R02095, EC 3.6.1.5). Catalysed by apyrase: Os03g0378000, Os08g0436100; apyrase: Os07g0682800, Os11g0125900, Os11g0126400, Os11g0439600, Os11g0440200, Os12g0123500.
- dTTP <=> dTMP. dTTP + H2O <=> dTMP + Diphosphate (R11323, EC 3.6.1.9). Catalysed by ectonucleotide pyrophosphatase/phosphodiesterase family member 1/3: Os01g0196600.
- Thymidine <=> dTMP. dTMP + H2O <=> Thymidine + Orthophosphate (R01569, EC 3.1.3.5, 3.1.3.89). Catalysed by 5'/3'-nucleotidase: Os01g0709400, Os07g0204500; 5'-deoxynucleotidase: Os02g0179100.
- 8-Amino-7-oxononanoate <=> 7,8-Diaminononanoate. Spermidine + 8-Amino-7-oxononanoate <=> N-(3-Aminopropyl)-4-aminobutanal + 7,8-Diaminononanoate (R13517, EC 2.6.1.127). Catalysed by bifunctional dethiobiotin synthetase / spermidine---8-amino-7-oxononanoate transaminase: (RAP-DB) Os08g0245400.
- 7,8-Diaminononanoate <=> 8-Amino-7-(carboxyamino)nonanoate. 7,8-Diaminononanoate + CO2 <=> 8-Amino-7-(carboxyamino)nonanoate (R12933, EC 6.3.3.3). Catalysed by bifunctional dethiobiotin synthetase / spermidine---8-amino-7-oxononanoate transaminase: (RAP-DB) Os08g0245400.
- Allantoate <=> (S)-Ureidoglycine. Allantoate + H2O <=> (S)-Ureidoglycine + Ammonia + CO2 (R02423, EC 3.5.3.9). Catalysed by allantoate deiminase: (RAP-DB) Os06g0665500 (Os06g0665500).
- (S)-Ureidoglycine <=> (S)-Ureidoglycolate. (S)-Ureidoglycine + H2O <=> (S)-Ureidoglycolate + Ammonia (R05554, EC 3.5.3.26). Catalysed by (S)-ureidoglycine aminohydrolase: (RAP-DB) Os07g0495000 (Os07g0495000).
- (S)-Ureidoglycolate <=> Ammonia + Glyoxylate. (S)-Ureidoglycolate + H2O <=> Glyoxylate + 2 Ammonia + CO2 (R00469, EC 3.5.1.116). Catalysed by ureidoglycolate amidohydrolase: (RAP-DB) Os12g0597500 (Os12g0597500).
- HCO3- <=> CO2. HCO3- + H+ <=> CO2 + H2O (R10092, EC 4.2.1.1). Catalysed by carbonic anhydrase: Os01g0639900, Os01g0640000, Os01g0640132, Os09g0464000; carbonic anhydrase: Os02g0533300, Os06g0610100, Os08g0423500, Os08g0424100, Os08g0470700, Os09g0454500, Os11g0153200, Os12g0153500.
- ADP-glucose <=> D-Glucose 1-phosphate. ADP-glucose + H2O <=> AMP + D-Glucose 1-phosphate (R00951, EC 3.6.1.21). Catalysed by ADP-sugar diphosphatase: (RAP-DB) Os06g0129700 (Os06g0129700).
- Starch <=> Dextrin. Starch <=> Dextrin + Maltose (R02112, EC 3.2.1.1, 3.2.1.2). Catalysed by alpha-amylase: Os01g0357400, Os01g0715400, Os02g0765600, Os04g0403300, Os06g0713800, Os08g0473600, Os08g0473900, Os09g0457400, Os09g0457500, Os09g0457800; beta-amylase: Os01g0236800, Os02g0129600, Os03g0141200, Os07g0543100, Os09g0569200, Os10g0465700, Os10g0565200.
- Maltodextrin <=> Maltose. Maltodextrin + H2O <=> Maltose (R11262, EC 3.2.1.1, 3.2.1.2). Catalysed by alpha-amylase: Os01g0357400, Os01g0715400, Os02g0765600, Os04g0403300, Os06g0713800, Os08g0473600, Os08g0473900, Os09g0457400, Os09g0457500, Os09g0457800; beta-amylase: Os01g0236800, Os02g0129600, Os03g0141200, Os07g0543100, Os09g0569200, Os10g0465700, Os10g0565200.
- Maltose <=> D-Glucose. Maltose + H2O <=> 2 D-Glucose (R00028, EC 3.2.1.20). Catalysed by alpha-glucosidase: Os06g0675700, Os06g0676700.
- Maltose <=> D-Glucose. Amylose + n D-Glucose <=> n Maltose (R05196, EC 2.4.1.25). Catalysed by 4-alpha-glucanotransferase: Os07g0662900.
- 6-Pyruvoyltetrahydropterin <=> 6-Lactoyl-5,6,7,8-tetrahydropterin. 6-Lactoyl-5,6,7,8-tetrahydropterin + NADP+ <=> 6-Pyruvoyltetrahydropterin + NADPH + H+ (R04285, EC 1.1.1.184). Catalysed by carbonyl reductase 1: (RAP-DB) Os01g0929500 (Os01g0929500), (RAP-DB) Os02g0607700 (Os02g0607700).
- 7,8-Dihydrobiopterin <=> Sepiapterin. 7,8-Dihydrobiopterin + NADP+ <=> Sepiapterin + NADPH + H+ (R02975, EC 1.1.1.184). Catalysed by carbonyl reductase 1: (RAP-DB) Os01g0929500, (RAP-DB) Os02g0607700.
- O-Acetyl-L-serine <=> S-Sulfo-L-cysteine. O-Acetyl-L-serine + Thiosulfate <=> S-Sulfo-L-cysteine + Acetate (R03132, EC 2.5.1.144). Catalysed by S-sulfo-L-cysteine synthase (O-acetyl-L-serine-dependent): (RAP-DB) Os01g0814800 (Os01g0814800).
- Naringenin <=> Naringenin 7-O-beta-D-glucoside. Naringenin 7-O-beta-D-glucoside + H2O <=> Naringenin + beta-D-Glucose (R13081, EC 3.2.1.21). Catalysed by beta-glucosidase: Os01g0771900, Os02g0131400, Os03g0749100, Os03g0749300, Os03g0749500, Os05g0449600; beta-glucosidase: Os01g0508000, Os03g0703000, Os03g0703100, Os04g0513100, Os04g0513400, Os04g0513700, Os07g0656200, Os12g0420100.
- Apigenin <=> Luteolin. Apigenin + [Reduced NADPH---hemoprotein reductase] + Oxygen <=> Luteolin + [Oxidized NADPH---hemoprotein reductase] + H2O (R06537, EC 1.14.14.82). Catalysed by flavonoid 3'-monooxygenase: Os10g0317900, Os10g0320100.
- Apigenin <=> Naringenin. Naringenin + [Reduced NADPH---hemoprotein reductase] + Oxygen <=> Apigenin + [Oxidized NADPH---hemoprotein reductase] + 2 H2O (R12278, EC 1.14.19.76). Catalysed by flavone synthase II: Os04g0101400.
- Tyramine <=> 4-Hydroxyphenylacetaldehyde. Tyramine + H2O + Oxygen <=> 4-Hydroxyphenylacetaldehyde + Ammonia + Hydrogen peroxide (R02382, EC 1.4.3.21). Catalysed by primary-amine oxidase: Os04g0269600, (RAP-DB) Os04g0476100, (RAP-DB) Os06g0338200, (RAP-DB) Os06g0338700, (RAP-DB) Os07g0572100.
- Very-long-chain acyl-CoA <=> Very-long-chain trans-2,3-dehydroacyl-CoA. Very-long-chain acyl-CoA + NADP+ <=> Very-long-chain trans-2,3-dehydroacyl-CoA + NADPH + H+ (R10828, EC 1.3.1.93). Catalysed by very-long-chain enoyl-CoA reductase: Os01g0150000.
- 1,3-Diaminopropane <=> 3-Aminopropanal. 1,3-Diaminopropane + Oxygen + H2O <=> 3-Aminopropanal + Ammonia + Hydrogen peroxide (R03139, EC 1.4.3.21). Catalysed by primary-amine oxidase: Os04g0269600, (RAP-DB) Os04g0476100, (RAP-DB) Os06g0338200, (RAP-DB) Os06g0338700, (RAP-DB) Os07g0572100.
- (S)-4-Hydroxymandelonitrile <=> Dhurrin. Dhurrin + H2O <=> (S)-4-Hydroxymandelonitrile + beta-D-Glucose (R10035, EC 3.2.1.21). Catalysed by beta-glucosidase: Os01g0930800, Os03g0212800, Os04g0474500, Os04g0474800, Os04g0474900, Os05g0365600, Os05g0366000, Os05g0366600, Os06g0683300, Os08g0509200, Os08g0509400, Os09g0491100, Os09g0511600, Os09g0511900, Os10g0323500, Os11g0184200; beta-glucosidase: Os01g0771900, Os02g0131400, Os03g0749100, Os03g0749300, Os03g0749500, Os05g0449600; beta-glucosidase: Os01g0508000, Os03g0703000, Os03g0703100, Os04g0513100, Os04g0513400, Os04g0513700, Os07g0656200, Os12g0420100.
- Sphinganine <=> Sphinganine 1-phosphate. ATP + Sphinganine <=> ADP + Sphinganine 1-phosphate (R02976, EC 2.7.1.91). Catalysed by sphingosine kinase: Os01g0782200.
- Sphinganine 1-phosphate <=> Ethanolamine phosphate. Sphinganine 1-phosphate <=> Ethanolamine phosphate + Hexadecanal (R02464, EC 4.1.2.27). Catalysed by sphinganine-1-phosphate aldolase: Os01g0100900.
- Sphinganine <=> Dihydroceramide. Dihydroceramide + H2O <=> Fatty acid + Sphinganine (R06518, EC 3.5.1.23). Catalysed by dihydroceramidase: Os03g0698900; neutral ceramidase: Os01g0624000.
- Dihydroceramide <=> Phytoceramide. Dihydroceramide + 2 Ferrocytochrome b5 + Oxygen + 2 H+ <=> Phytoceramide + 2 Ferricytochrome b5 + H2O (R06526, EC 1.14.18.5). Catalysed by sphinganine C4-monooxygenase: Os02g0745700, Os06g0226950, Os06g0330400, Os07g0627700.
- Sphinganine <=> Phytosphingosine. Sphinganine + 2 Ferrocytochrome b5 + Oxygen + 2 H+ <=> Phytosphingosine + 2 Ferricytochrome b5 + H2O (R06525, EC 1.14.18.5). Catalysed by sphinganine C4-monooxygenase: Os02g0745700, Os06g0226950, Os06g0330400, Os07g0627700.
- Phytosphingosine <=> Phytoceramide. Phytoceramide + H2O <=> Fatty acid + Phytosphingosine (R06528, EC 3.5.1.23). Catalysed by neutral ceramidase: Os01g0624000.
- N-Acylsphingosine <=> Sphingosine. Acyl-CoA + Sphingosine <=> CoA + N-Acylsphingosine (R01496, EC 2.3.1.291, 2.3.1.297). Catalysed by very-long-chain ceramide synthase: Os02g0581300; ceramide synthase: Os03g0264000.
- N-Acylsphingosine <=> Glucosylceramide. Glucosylceramide + H2O <=> D-Glucose + N-Acylsphingosine (R01498, EC 3.2.1.45). Catalysed by non-lysosomal glucosylceramidase: Os08g0111200, Os10g0473400, Os11g0242100.
- S-(Hydroxymethyl)glutathione <=> S-Formylglutathione. S-(Hydroxymethyl)glutathione + NAD+ <=> S-Formylglutathione + NADH + H+ (R06983, EC 1.1.1.284). Catalysed by S-(hydroxymethyl)glutathione dehydrogenase / alcohol dehydrogenase: (RAP-DB) Os02g0815500, (RAP-DB) Os03g0189400, (RAP-DB) Os03g0189600, (RAP-DB) Os07g0621800.
